Arginine and proline metabolism in Escherichia coli B185
Subsystem of AGORA2 Escherichia coli B185, a genome-scale metabolic model of Escherichia coli B185, version 2.01. It holds 44 reactions and 63 genes.

- 1-Pyrroline-4-hydroxy-2-carboxylate + H2O + H+ <-> 2,5-Dioxopentanoate + Ammonium in the cytosol. 1-Pyrroline-4-hydroxy-2-carboxylate aminohydrolase (decyclizing) (EC 3.5.4.22), encoded by ECDG_RS21730.
- 5-Deoxyadenosine + H2O -> 5-deoxyribose + Adenine in the cytosol. 5-deoxyadenosine nuclosidase, no gene assigned.
- trans-Aconitate + S-Adenosyl-L-methionine -> E-3-carboxy-2-pentenedioate 6-methyl ester + S-Adenosyl-L-homocysteine in the cytosol. Trans-aconitate methyltransferase (EC 2.1.1.144), encoded by ECDG_RS15860 or WP_001286579.1.
- S-Adenosyl-L-methionine + [Myeline basic protein] L-arginine <-> S-Adenosyl-L-homocysteine + H+ + [Myeline basic protein] N(omega)-methyl-L-arginine in the cytosol. S-Adenosyl-L-methionine:[myelin-basic-protein]-arginine N-omega methyltransferase, encoded by WP_000096025.1.
- N(2)-acetyl-L-ornithine + 2-Oxoglutarate <-> 2-acetamido-5-oxopentanoate + L-glutamate in the cytosol. acetylornithine transaminase (EC 2.6.1.11), encoded by 550676.3.4220_7.peg.
- ATP + L-glutamate -> ADP + L-Glutamate 5-phosphate in the cytosol. glutamate 5-kinase (EC 2.7.2.11), encoded by 550676.3.1050.peg.
- L-Glutamate 5-phosphate + H+ + NADPH <-> L-Glutamate 5-semialdehyde + NADP+ + phosphate in the cytosol. Glutamate-5-semialdehyde dehydrogenase, reversible (EC 1.2.1.41), encoded by 550676.3.1051.peg.
- N(2)-acetyl-L-ornithine + L-glutamate <-> N-acetyl-L-glutamate(2-) + Ornithine in the cytosol. ornithine transacetylase (EC 2.3.1.35), encoded by 550676.3.4219_17.peg.
- N-acetyl-L-glutamate(2-) + ATP -> N-acetyl-L-gamma-glutamyl phosphate(3-) + ADP in the cytosol. acetylglutamate kinase (EC 2.7.2.8), encoded by (ECDG_RS03165 or WP_001309895.1) or (WP_001309895.1 or ECDG_RS03165).
- 4-Aminobutanoate + L-arginine <-> 4-Guanidinobutanoate + Ornithine in the cytosol. L-Arginine:glycine amidinotransferase, encoded by ECDG_RS19550 or ECDG_RS11630 or ECDG_RS03225 or ECDG_RS01110.
- 4-Guanidinobutanoate + H2O <-> 4-Aminobutanoate + Urea in the cytosol. 4-Guanidinobutanoate amidinohydrolase, encoded by ECDG_RS22105 or WP_001299008.1.
- S-Adenosyl-L-methionine + H+ -> S-Adenosylmethioninamine + CO2 in the cytosol. Adenosylmethionine Decarboxylase (EC 4.1.1.50), encoded by ECDG_RS00570.
- Allophanate + H2O + 3 H+ -> 2 CO2 + 2 Ammonium in the cytosol. allophanate hydrolase (EC 3.5.1.54), encoded by ECDG_RS20150 and ECDG_RS20145.
- 4-Guanidinobutanamide + H2O -> 4-Guanidinobutanoate + Ammonium in the cytosol. amidase (EC 3.5.1.4), encoded by ECDG_RS22530.
- H2O + 2-Phenylacetamide -> Ammonium + phenylacetate in the cytosol. amidase (EC 3.5.1.4), encoded by ECDG_RS22530.
- Acetamide + H2O -> Acetate + Ammonium in the cytosol. amidase (EC 3.5.1.4), encoded by ECDG_RS22530.
- Acrylamide + H2O -> acrylate + Ammonium in the cytosol. amidase (EC 3.5.1.4), encoded by ECDG_RS22530.
- L-arginine + H+ -> agmatinium(2+) + CO2 in the cytosol. arginine decarboxylase (EC 4.1.1.19), encoded by ECDG_RS02410 or ECDG_RS09290 or (WP_000978649.1 or WP_032213279.1).
- agmatinium(2+) + H2O -> Putrescine + Urea in the cytosol. agmatinase (EC 3.5.3.11), encoded by ECDG_RS09300 or WP_000105566.1.
- Putrescine + Spermidine <-> trimethylenediaminium + Homospermidine in the cytosol. Spermidine:putrescine 4-aminobutyltransferase, encoded by ECDG_RS03260 or WP_001295694.1.
- 2 Putrescine <-> Homospermidine + Ammonium in the cytosol. Putrescine:putrescine 4-aminobutyltransferase (ammonia-forming), encoded by WP_001295694.1 or ECDG_RS03260.
- 2-Oxoglutarate + Putrescine -> 4-Aminobutanal + L-glutamate in the cytosol. Putrescine Transaminase (EC 2.6.1.29), encoded by ECDG_RS07825 or WP_001297164.1.
- L-arginine <-> D-arginine in the cytosol. Arginine racemase, encoded by ECDG_RS03915 or ECDG_RS12115.
- L-arginine + Succinyl-CoA -> CoA + H+ + N2-Succinyl-L-arginine in the cytosol. Arginine succinyltransferase (EC 2.3.1.109), encoded by ECDG_RS14930 or WP_000989423.1.
- 2 H2O + 2 H+ + N2-Succinyl-L-arginine -> CO2 + 2 Ammonium + N2-Succinyl-L-ornithine in the cytosol. Succinylarginine dihydrolase (EC 2.6.1.69), encoded by ECDG_RS14940 or WP_000994958.1.
- 2-Oxoglutarate + N2-Succinyl-L-ornithine -> L-glutamate + N2-Succinyl-L-glutamate 5-semialdehyde in the cytosol. Succinylornithine transaminase (EC 2.6.1.81), encoded by ECDG_RS14925.
- H2O + NAD+ + N2-Succinyl-L-glutamate 5-semialdehyde -> 2 H+ + NADH + N2-Succinyl-L-glutamate in the cytosol. Succinylglutamic semialdehyde dehydrogenase (EC 1.2.1.71), encoded by ECDG_RS14935.
- H2O + N2-Succinyl-L-glutamate -> L-glutamate + Succinate in the cytosol. Succinylglutamate desuccinylase (EC 3.5.1.96), encoded by (ECDG_RS14945 or WP_000368506.1) or (WP_000368506.1 or ECDG_RS14945).
- ATP + CO2 + Ammonium -> ADP + Carbamoyl phosphate + 2 H+ in the cytosol. Carbamate kinase, encoded by WP_000661622.1 or ECDG_RS21195 or WP_000855388.1 or ECDG_RS22165.
- N(2)-acetyl-L-ornithine + Carbamoyl phosphate -> N-Acetyl-L-citrulline + phosphate in the cytosol. N-acetylornithine carbamoyltransferase (EC 2.1.3.9), encoded by ECDG_RS09310 or WP_000087272.1 or ECDG_RS11625 or WP_000098610.1.
- creatinine + H2O + H+ <-> N-Methylhydantoin + Ammonium in the cytosol. Creatinine iminohydrolase, encoded by ECDG_RS17065 or WP_001176295.1.
- 2-Oxoglutarate + erythro-4-hydroxy-L-glutamate(1-) -> 4-hydroxy-2-oxoglutarate(2-) + L-glutamate in the cytosol. L-Erythro-4-Hydroxyglutamate:2-Oxoglutarate Aminotransferase (EC 2.6.1.1), encoded by ECDG_RS19015 or WP_000462687.1.
- 4-hydroxy-2-oxoglutarate(2-) <-> glyoxylate + Pyruvate in the cytosol. 2-dehydro-3-deoxy-phosphogluconate aldolase (EC 4.1.2.14), encoded by (ECDG_RS14425 and ECDG_RS14425) or ECDG_RS14425.
- gamma-glutamyl-gamma-butyraldehyde + H2O + NADP+ <-> gamma-glutamyl-gamma aminobutyric acid + 2 H+ + NADPH in the cytosol. gamma-glutamyl-gamma aminobutyric acid dehydrogenase (EC 1.2.1.-), encoded by ECDG_RS16925 or (WP_000799958.1 or ECDG_RS06230).
- gamma-glutamyl-gamma-butyraldehyde + H2O + NAD+ <-> gamma-glutamyl-gamma aminobutyric acid + 2 H+ + NADH in the cytosol. Gamma-glutamyl-gamma aminobutyric acid dehydrogenase, NAD (EC 1.2.1.-), encoded by ECDG_RS16925 or (ECDG_RS06230 or WP_000799958.1).
- 5-Methylthioadenosine + H2O -> 5-Methylthio-D-ribose + Adenine in the cytosol. methylthioadenosine nucleosidase (EC 3.2.2.16), encoded by ECDG_RS00300 and ECDG_RS00300.
- NADP+ + L-proline <-> 1-Pyrroline-5-carboxylate + 2 H+ + NADPH in the cytosol. L-ProlineNADP+ 5-oxidoreductase (EC 1.5.1.2), encoded by WP_001295331.1 or ECDG_RS21870.
- NAD+ + L-proline -> 1-Pyrroline-5-carboxylate + 2 H+ + NADH in the cytosol. L-ProlineNAD+ 5-Oxidoreductase (EC 1.5.1.2, 1.5.99.8), encoded by WP_001295331.1 or ECDG_RS21870.
- FAD + L-proline -> 1-Pyrroline-5-carboxylate + FADH2 + H+ in the cytosol. Proline Dehydrogenase (EC 1.5.-.-, 1.5.99.8), encoded by ECDG_RS18600.
- trans-4-hydroxy-L-proline + FAD <-> L-1-Pyrroline-3-hydroxy-5-carboxylate + FADH2 + H+ in the cytosol. Proline dehydrogenase (trans-4-Hydroxy-L-proline) (EC 1.5.99.8), encoded by ECDG_RS18600.
- Glutathionylspermidine + H2O -> Reduced glutathione + Spermidine in the cytosol. Glutathionylspermidine amidase (EC 3.5.1.78), encoded by ECDG_RS08220.
- ATP + Reduced glutathione + Spermidine -> ADP + Glutathionylspermidine + H+ + phosphate in the cytosol. Glutathionylspermidine synthetase (EC 6.3.1.8), encoded by ECDG_RS08220.
- Acetyl-CoA + Spermidine -> N(1)-acetylspermidinium(2+) + CoA + H+ in the cytosol. Spermidine acetyltransferase (EC 2.3.1.57), encoded by WP_001138584.1 or ECDG_RS15725.
- Acetyl-CoA + Spermidine -> CoA + H+ + N(8)-acetylspermidinium(2+) in the cytosol. Spermidine acetyltransferase (N8) (EC 2.3.1.57, 2.6.1.29), encoded by ECDG_RS15725 or WP_001138584.1.

Genes: ECDG_RS21730, ECDG_RS22105, WP_001299008.1, ECDG_RS03165, WP_001309895.1, ECDG_RS09310, WP_000087272.1, ECDG_RS11625, WP_000098610.1, ECDG_RS15860, WP_001286579.1, 550676.3.4220_7.peg, ECDG_RS00570, ECDG_RS09300, WP_000105566.1, ECDG_RS20150, ECDG_RS20145, ECDG_RS22530, ECDG_RS19550, ECDG_RS11630, ECDG_RS03225, ECDG_RS01110, ECDG_RS02410, ECDG_RS09290, WP_000978649.1, WP_032213279.1, ECDG_RS03915, ECDG_RS12115, ECDG_RS14930, WP_000989423.1, WP_000661622.1, ECDG_RS21195, WP_000855388.1, ECDG_RS22165, ECDG_RS17065, WP_001176295.1, ECDG_RS14425, ECDG_RS19015, WP_000462687.1, 550676.3.1051.peg, ECDG_RS16925, WP_000799958.1, ECDG_RS06230, 550676.3.1050.peg, ECDG_RS08220, WP_000096025.1, ECDG_RS00300, 550676.3.4219_17.peg, WP_001295331.1, ECDG_RS21870, ECDG_RS18600, ECDG_RS03260, WP_001295694.1, ECDG_RS07825, WP_001297164.1, ECDG_RS14940, WP_000994958.1, ECDG_RS14945, WP_000368506.1, ECDG_RS14935, ECDG_RS14925, WP_001138584.1, ECDG_RS15725